P1_A3 (Mvgnu/glyclact): Mannan Metabolism
Organism: an organism or community that the file does not name
4 reactions and 1 gene.
The model file names no subsystems; reactions are grouped by the subsystem or pathway that their identifiers have in BiGG, VMH, KEGG or MetaCyc, so a group may be only a fragment of its pathway.

1. Hydrolysis of galactomannan
   Galactomannan(n=4 repeat units mannose, alpha-1,4 man) + 3 H2O → D-Galactose + 3 D-Mannose  (cytosol)
   Genes: LPDLLENK_01240
   MetaNetX MNXR99988

2. Hydrolysis of galactomannan
   Galactomannan(n=6 repeat units mannose, alpha-1,4 man) + 5 H2O → 2 D-Galactose + 4 D-Mannose  (cytosol)
   Genes: LPDLLENK_01240
   MetaNetX MNXR99990

3. Hydrolysis of glucomannan
   Glucomannan (n=4 repeat units, glc beta-1,4 man) + 3 H2O → D-Glucose + 3 D-Mannose  (cytosol)
   Genes: LPDLLENK_01240
   MetaNetX MNXR100181

4. Hydrolysis of glucomannan
   Glucomannan (n=6 repeat units, glc beta-1,4 man) + 5 H2O → 2 D-Glucose + 4 D-Mannose  (cytosol)
   Genes: LPDLLENK_01240
   MetaNetX MNXR100183